AGORA2 Streptococcus mutans M2A: Cell wall biosynthesis
Organism: Streptococcus mutans M2A
61 reactions and 34 genes.

- CMP + 2 H+ + Plasmenylethanolamine <-> 1-Alkenyl-2-acylglycerol + CDP-ethanolamine(1-) in the cytosol. R07384, encoded by SMU74_RS03870 or WP_002271800.1.
- N-Acetyl-beta-D-mannosaminyl-1,4-N-acetyl-D- glucosaminyldiphosphoundecaprenol + 45 CDPglycerol <-> 45 CMP + 45 H+ + Prenol-45n teichoic acid in the cytosol. CDP-glycerol polyglycerophosphate glycerophosphotransferase, no gene assigned.
- 45 D-alanine + 45 ATP + Prenol-45n teichoic acid -> 45 AMP + 45 H2O + 45 Diphosphate + Prenol-45n teichoic acid-alanine substituted in the cytosol. D-alanine-polyphosphoribitol ligase, encoded by SMU74_RS06440 and (dltC [WP_002262584.1] or SMU74_RS06435) and SMU74_RS06425 and SMU74_RS06430.
- Peptidoglycan polymer (n-1 subunits) + Prenol-45n teichoic acid-alanine substituted <-> glycerol teichoic acid (n=45), linked, D-ala substituted + Undecaprenyl phosphate in the cytosol. Teichoic acid D-alanine substituted export, no gene assigned.
- UDP-N-acetyl-alpha-D-glucosamine(2-) + Undecaprenyl phosphate -> UMP + Undecaprenyl diphospho N-acetyl-glucosamine in the cytosol. UDP-N-acetylglucosamine:undecaprenylphosphate N-acetylglucosamine -1-phosphate transferase (EC 2.7.8.33), encoded by SMU74_RS02120.
- H2O + 30 UDP-N-acetyl-D-galactosamine(2-) + 30 UDPglucose <-> minor teichoic acid (acetylgalactosamine glucose phosphate, n=30) + 30 UDP + 30 UMP in the cytosol. Minor teichoic acid synthesis (n=30), no gene assigned.
- UDP-N-acetylmuramoyl-L-alanyl-gamma-D-glutamyl-L-lysyl-D-alanyl-D-alanine + Undecaprenyl phosphate -> Undecaprenyl-diphospho-N-acetylmuramoyl-L-alanyl-gamma-D-glutamyl-L-lysyl-D-alanyl-D-alanine + UMP in the cytosol. phospho-N-acetylmuramoyl-pentapeptide-transferase (gamma-glutamate) (EC 2.7.8.13), encoded by WP_002271800.1 or SMU74_RS03870.
- Undecaprenyl-diphospho-N-acetylmuramoyl-L-alanyl-gamma-D-glutamyl-L-lysyl-D-alanyl-D-alanine + UDP-N-acetyl-alpha-D-glucosamine(2-) -> H+ + Undecaprenyl-diphospho-N-acetylmuramoyl-(N-acetylglucosamine)-L-alanyl-gamma-D-glutamyl-L-lysyl-D-alanyl-D-alanine + UDP in the cytosol. UDP-N-acetylglucosamine-N-acetylmuramyl-(pentapeptide)pyrophosphoryl-undecaprenol N-acetylglucosamine transferase (EC 2.4.1.227), encoded by WP_002266313.1 or SMU74_RS06665.
- ATP + Ammonium + Undecaprenyl-diphospho-N-acetylmuramoyl-(N-acetylglucosamine)-L-alanyl-gamma-D-glutamyl-L-lysyl-D-alanyl-D-alanine -> ADP + H+ + phosphate + Undecaprenyl-diphospho-N-acetylmuramoyl-(N-acetylglucosamine)-L-alanyl-D-isoglutaminyl-L-lysyl-D-alanyl-D-alanine in the cytosol. glutamine synthetase (uaaGgla) (EC 6.3.1.2), encoded by SMU74_RS08630.
- Undecaprenyl phosphate + UDP-N-acetylmuramoyl-L-alanyl-D-glutamyl-meso-2,6-diaminopimeloyl-D-alanyl-D-alanine -> Undecaprenyl-diphospho-N-acetylmuramoyl-L-alanyl-D-glutamyl-meso-2,6-diaminopimeloyl-D-alanyl-D-alanine + UMP in the cytosol. phospho-N-acetylmuramoyl-pentapeptide-transferase (meso-2,6-diaminopimelate) (EC 2.7.8.13), encoded by WP_002271800.1 or SMU74_RS03870.
- UDP-N-acetyl-alpha-D-glucosamine(2-) + Undecaprenyl-diphospho-N-acetylmuramoyl-L-alanyl-D-glutamyl-meso-2,6-diaminopimeloyl-D-alanyl-D-alanine -> H+ + Undecaprenyl-diphospho-N-acetylmuramoyl-(N-acetylglucosamine)-L-ala-D-glu-meso-2,6-diaminopimeloyl-D-ala-D-ala + UDP in the cytosol. UDP-N-acetylglucosamine-N-acetylmuramyl-(pentapeptide)pyrophosphoryl-undecaprenol N-acetylglucosamine transferase (EC 2.4.1.227), encoded by SMU74_RS06665 or WP_002266313.1.
- ATP + Ammonium + Undecaprenyl-diphospho-N-acetylmuramoyl-(N-acetylglucosamine)-L-ala-D-glu-meso-2,6-diaminopimeloyl-D-ala-D-ala -> ADP + H+ + phosphate + Undecaprenyl-diphospho-N-acetylmuramoyl-(N-acetylglucosamine)-L-alanyl-D-glutaminyl-meso-2,6-diaminopimeloyl-D-alanyl-D-alanine in the cytosol. glutamine synthetase (uaagmda) (EC 6.3.1.2), encoded by SMU74_RS08630.
- Peptidoglycan polymer (n-1 subunits) + H+ + Undecaprenyl-diphospho-N-acetylmuramoyl-(N-acetylglucosamine)-L-ala-D-glu-meso-2,6-diaminopimeloyl-D-ala-D-ala -> Peptidoglycan polymer (n subunits) + CO2 + Undecaprenyl diphosphate in the cytosol. Peptidoglycan subunit synthesis, encoded by SMU74_RS07145 or SMU74_RS04595 or SMU74_RS05000.
- H2O + Undecaprenyl diphosphate -> H+ + phosphate + Undecaprenyl phosphate in the cytosol. undecaprenyl-diphosphatase (EC 3.6.1.27), encoded by SMU74_RS02110 or I6L88_RS07760 [WP_002275187.1].
- Peptidoglycan polymer (n-1 subunits) + Prenol-45n teichoic acid-glucose substituted <-> glycerol teichoic acid (n=45), linked, glucose substituted + Undecaprenyl phosphate in the cytosol. Teichoic acid glucose substituted export, no gene assigned.
- Peptidoglycan polymer (n-1 subunits) + Prenol-45n teichoic acid <-> glycerol teichoic acid (n=45), linked, unsubstituted + Undecaprenyl phosphate in the cytosol. Teichoic acid unsubstituted export, no gene assigned.
- Prenol-45n teichoic acid + 45 UDPglucose <-> 45 H+ + Prenol-45n teichoic acid-glucose substituted + 45 UDP in the cytosol. Polyglycerol-phosphate alpha-glucosyltransferase, no gene assigned.
- Ethanolamine -> Acetaldehyde + Ammonium in the cytosol. Ethanolamine ammonia-lyase (EC 4.3.1.7), encoded by WP_002264677.1 or SMU74_RS04315.
- Acetyl-CoA + D-Glucosamine 1-phosphate -> N-Acetyl-D-glucosamine 1-phosphate + CoA + H+ in the cytosol. glucosamine-1-phosphate N-acetyltransferase (EC 2.3.1.157), encoded by SMU74_RS01390 and SMU74_RS01390.
- ATP + Ammonium + Undecaprenyl-diphospho-N-acetylmuramoyl-(N-acetylglucosamine)-L-alanyl-D-glutamyl-L-lysyl-D-alanyl-D-alanine -> ADP + H+ + phosphate + Undecaprenyl-diphospho-N-acetylmuramoyl-(N-acetylglucosamine)-L-alanyl-D-glutaminyl-L-lysyl-D-alanyl-D-alanine in the cytosol. glutamine synthetase (uaaAgld) (EC 6.3.1.2), encoded by SMU74_RS08630.
- Glycerol 3-phosphate + fa6coa,Iso-C16:0 CoA Isohexadecanoyl-CoA <-> 1-hexadecanoyl-sn-glycerol 3-phosphate + CoA in the cytosol. Hexadecanoyl(palmitoyl)-glycerol-3-phosphate O-acyltransferase, encoded by WP_002285475.1 or (SMU74_RS00850 and SMU74_RS02585).
- 1,2-Diisoheptadecanoyl-sn-glycerol + UDPglucose <-> H+ + Monoglucosyl-1,2 diisoheptadecanoylglycerol + UDP in the cytosol. isoheptadecanoyl-UDP-glucosyltransferase (monoglucosyl), no gene assigned.
- Monoglucosyl-1,2 diisoheptadecanoylglycerol + UDPglucose <-> Diglucosyl-1,2 diisoheptadecanoylglycerol + H+ + UDP in the cytosol. isoheptadecanoyl-UDP-glucosyltransferase (diglucosyl), no gene assigned.
- 24 CDPglycerol + Diglucosyl-1,2 diisoheptadecanoylglycerol <-> 24 CMP + 24 H+ + Isoheptadecanoyllipoteichoic acid (n=24), linked, unsubstituted in the cytosol. isoheptadecanoyl-lipoteichoic acid synthesis (n=24), linked, unsubstituted (EC 2.7.8.12), no gene assigned.
- Isoheptadecanoyllipoteichoic acid (n=24), linked, unsubstituted + 24 UDPglucose <-> 24 H+ + Isoheptadecanoyllipoteichoic acid (n=24), linked, glucose substituted + 24 UDP in the cytosol. Isoheptadecanoyl-lipoteichoic acid synthesis n=24 linked glucose substituted, no gene assigned.
- 24 D-alanine + 24 ATP + Isoheptadecanoyllipoteichoic acid (n=24), linked, unsubstituted -> 24 AMP + 24 H2O + Isoheptadecanoyllipoteichoic acid (n=24), linked, D-alanine substituted + 24 Diphosphate in the cytosol. Isoheptadecanoyl-lipoteichoic acid synthesis n=24 unlinked D-alanine substituted, encoded by SMU74_RS06440.
- Isoheptadecanoyllipoteichoic acid (n=24), linked, unsubstituted + 24 UDP-N-acetyl-alpha-D-glucosamine(2-) <-> 24 H+ + Isoheptadecanoyllipoteichoic acid (n=24), linked, N-acetyl-D-glucosamine + 24 UDP in the cytosol. isoheptadecanoyl-lipoteichoic acid synthesis (n=24), linked, N-acetylglucosamine substituted (EC 2.7.8.-), encoded by SMU74_RS02120.
- D-Glucosamine 1-phosphate <-> D-Glucosamine 6-phosphate in the cytosol. phosphoglucosamine mutase (EC 5.4.2.10), encoded by SMU74_RS02510 or WP_002269435.1.
- Glycerol 3-phosphate + Stearoyl-CoA (n-C18:0CoA) -> 1-octadecanoyl-sn-glycerol 3-phosphate + CoA in the cytosol. Stearoyl-glycerol-3-phosphate O-acyltransferase, encoded by WP_002285475.1 or (SMU74_RS00850 and SMU74_RS02585).
- 1,2-Diacyl-sn-glycerol (dioctadecanoyl, n-C18:0) + UDPglucose -> H+ + Monoglucosyl-1,2 distearoylglycerol + UDP in the cytosol. Stearoyl-UDP-glucosyltransferase monoglucosyl, no gene assigned.
- Monoglucosyl-1,2 distearoylglycerol + UDPglucose -> Diglucosyl-1,2 distearoylglycerol + H+ + UDP in the cytosol. Stearoyl-UDP-glucosyltransferase diglucosyl, no gene assigned.
- 24 CDPglycerol + Diglucosyl-1,2 distearoylglycerol <-> 24 CMP + 24 H+ + Stearoyllipoteichoic acid (n=24), linked, unsubstituted in the cytosol. stearoyl-lipoteichoic acid synthesis (n=24), linked, unsubstituted (EC 2.7.8.12), no gene assigned.
- Stearoyllipoteichoic acid (n=24), linked, unsubstituted + 24 UDPglucose <-> 24 H+ + Stearoyllipoteichoic acid (n=24), linked, glucose substituted + 24 UDP in the cytosol. Stearoyl-lipoteichoic acsd synthesis n=24 linked glucose substituted, no gene assigned.
- 24 D-alanine + 24 ATP + Stearoyllipoteichoic acid (n=24), linked, unsubstituted -> 24 AMP + 24 H2O + 24 Diphosphate + Stearoyllipoteichoic acid (n=24), linked, D-alanine substituted in the cytosol. Stearoyl-lipoteichoic acid synthesis n=24 unlinked D-alanine substituted, encoded by SMU74_RS06440.
- Stearoyllipoteichoic acid (n=24), linked, unsubstituted + 24 UDP-N-acetyl-alpha-D-glucosamine(2-) <-> 24 H+ + Stearoyllipoteichoic acid (n=24), linked, N-acetyl-D-glucosamine + 24 UDP in the cytosol. stearoyl-lipoteichoic acid synthesis (n=24), linked, N-acetylglucosamine substituted (EC 2.7.8.-), encoded by SMU74_RS02120.
- Glycerol 3-phosphate + Tetradecanoyl-CoA (n-C14:0CoA) <-> 1-tetradecanoyl-sn-glycerol 3-phosphate + CoA in the cytosol. Tetradecanoyl-CoA(myristoyl)-glycerol-3-phosphate O-acyltransferase, encoded by WP_002285475.1 or (SMU74_RS02585 and SMU74_RS00850).
- dTDP-4-dehydro-6-deoxy-alpha-D-glucose(2-) -> dTDP-4-dehydro-6-deoxy-L-mannose(2-) in the cytosol. DTDP-4-Dehydrorhamnose 3, 5-Epimerase (EC 5.1.3.13), encoded by WP_002264623.1 or SMU74_RS05125.
- 24 CDPglycerol + Diglucosyl-1,2 dianteisoheptadecanoylglycerol <-> Anteisoheptadecanoyllipoteichoic acid (n=24), linked, unsubstituted + 24 CMP + 24 H+ in the cytosol. anteisoheptadecanoyl-lipoteichoic acid synthesis (n=24), linked, unsubstituted (EC 2.7.8.12), no gene assigned.
- Anteisoheptadecanoyllipoteichoic acid (n=24), linked, unsubstituted + 24 UDPglucose <-> Anteisoheptadecanoyllipoteichoic acid (n=24), linked, glucose substituted + 24 H+ + 24 UDP in the cytosol. Anteisoheptadecanoyl-lipoteichoic acid synthesis n=24 linked glucose substituted, no gene assigned.
- Anteisoheptadecanoyllipoteichoic acid (n=24), linked, unsubstituted + 24 D-alanine + 24 ATP -> Anteisoheptadecanoyllipoteichoic acid (n=24), linked, D-alanine substituted + 24 AMP + 24 H2O + 24 Diphosphate in the cytosol. Anteisoheptadecanoyl-lipoteichoic acid synthesis n=24 unlinked D-alanine substituted, encoded by SMU74_RS06440.
- Anteisoheptadecanoyllipoteichoic acid (n=24), linked, unsubstituted + 24 UDP-N-acetyl-alpha-D-glucosamine(2-) <-> Anteisoheptadecanoyllipoteichoic acid (n=24), linked, N-acetyl-D-glucosamine + 24 H+ + 24 UDP in the cytosol. anteisoheptadecanoyl-lipoteichoic acid synthesis (n=24), linked, N-acetylglucosamine substituted (EC 2.7.8.-), encoded by SMU74_RS02120.
- 24 D-alanine + 24 ATP + Myristoyllipoteichoic acid (n=24), linked, unsubstituted -> 24 AMP + 24 H2O + Myristoyllipoteichoic acid (n=24), linked, D-alanine substituted + 24 Diphosphate in the cytosol. Myristoyl-lipoteichoic acid synthesis n=24 unlinked D-alanine substituted, encoded by SMU74_RS06440.
- 24 D-alanine + 24 ATP + Palmitoyllipoteichoic acid (n=24), linked, unsubstituted -> 24 AMP + 24 H2O + Palmitoyllipoteichoic acid (n=24), linked, D-alanine substituted + 24 Diphosphate in the cytosol. Palmitoyl-lipoteichoic acid synthesis n=24 unlinked D-alanine substituted, encoded by SMU74_RS06440.
- Anteisopentadecanoyllipoteichoic acid (n=24), linked, unsubstituted + 24 D-alanine + 24 ATP -> Anteisopentadecanoyllipoteichoic acid (n=24), linked, D-alanine substituted + 24 AMP + 24 H2O + 24 Diphosphate in the cytosol. Anteisopentadecanoyl-lipoteichoic acid synthesis n=24 unlinked D-alanine substituted, encoded by SMU74_RS06440.
- 24 D-alanine + 24 ATP + Isotetradecanoyllipoteichoic acid (n=24), linked, unsubstituted -> 24 AMP + 24 H2O + Isotetradecanoyllipoteichoic acid (n=24), linked, D-alanine substituted + 24 Diphosphate in the cytosol. Isotetradecanoyl-lipoteichoic acid synthesis n=24 unlinked D-alanine substituted, encoded by SMU74_RS06440.
- 24 D-alanine + 24 ATP + Isopentadecanoyllipoteichoic acid (n=24), linked, unsubstituted -> 24 AMP + 24 H2O + Isopentadecanoyllipoteichoic acid (n=24), linked, D-alanine substituted + 24 Diphosphate in the cytosol. Isopentadecanoyl-lipoteichoic acid synthesis n=24 unlinked D-alanine substituted, encoded by SMU74_RS06440.
- 24 D-alanine + 24 ATP + Isohexadecanoyllipoteichoic acid (n=24), linked, unsubstituted -> 24 AMP + 24 H2O + Isohexadecanoyllipoteichoic acid (n=24), linked, D-alanine substituted + 24 Diphosphate in the cytosol. Isohexadecanoyl-lipoteichoic acid synthesis n=24 unlinked D-alanine substituted, encoded by SMU74_RS06440.
- Myristoyllipoteichoic acid (n=24), linked, unsubstituted + 24 UDP-N-acetyl-alpha-D-glucosamine(2-) <-> 24 H+ + Myristoyllipoteichoic acid (n=24), linked, N-acetyl-D-glucosamine + 24 UDP in the cytosol. myristoyl-lipoteichoic acid synthesis (n=24), linked, N-acetylglucosamine substituted (EC 2.7.8.-), encoded by SMU74_RS02120.
- Palmitoyllipoteichoic acid (n=24), linked, unsubstituted + 24 UDP-N-acetyl-alpha-D-glucosamine(2-) <-> 24 H+ + Palmitoyllipoteichoic acid (n=24), linked, N-acetyl-D-glucosamine + 24 UDP in the cytosol. palmitoyl-lipoteichoic acid synthesis (n=24), linked, N-acetylglucosamine substituted (EC 2.7.8.-), encoded by SMU74_RS02120.
- Anteisopentadecanoyllipoteichoic acid (n=24), linked, unsubstituted + 24 UDP-N-acetyl-alpha-D-glucosamine(2-) <-> Anteisopentadecanoyllipoteichoic acid (n=24), linked, N-acetyl-D-glucosamine + 24 H+ + 24 UDP in the cytosol. anteisopentadecanoyl-lipoteichoic acid synthesis (n=24), linked, N-acetylglucosamine substituted (EC 2.7.8.-), encoded by SMU74_RS02120.
- Isotetradecanoyllipoteichoic acid (n=24), linked, unsubstituted + 24 UDP-N-acetyl-alpha-D-glucosamine(2-) <-> 24 H+ + Isotetradecanoyllipoteichoic acid (n=24), linked, N-acetyl-D-glucosamine + 24 UDP in the cytosol. isotetradecanoyl-lipoteichoic acid synthesis (n=24), linked, N-acetylglucosamine substituted (EC 2.7.8.-), encoded by SMU74_RS02120.
- Isopentadecanoyllipoteichoic acid (n=24), linked, unsubstituted + 24 UDP-N-acetyl-alpha-D-glucosamine(2-) <-> 24 H+ + Isopentadecanoyllipoteichoic acid (n=24), linked, N-acetyl-D-glucosamine + 24 UDP in the cytosol. isopentadecanoyl-lipoteichoic acid synthesis (n=24), linked, N-acetylglucosamine substituted (EC 2.7.8.-), encoded by SMU74_RS02120.
- Isohexadecanoyllipoteichoic acid (n=24), linked, unsubstituted + 24 UDP-N-acetyl-alpha-D-glucosamine(2-) <-> 24 H+ + Isohexadecanoyllipoteichoic acid (n=24), linked, N-acetyl-D-glucosamine + 24 UDP in the cytosol. isohexadecanoyl-lipoteichoic acid synthesis (n=24), linked, N-acetylglucosamine substituted (EC 2.7.8.-), encoded by SMU74_RS02120.
- H+ + NADPH + UDP-N-acetyl-3-O-(1-carboxyvinyl)-D-glucosamine -> NADP+ + UDP-N-acetylmuramate in the cytosol. UDP-N-acetylenolpyruvoylglucosamine reductase (EC 1.1.1.158), encoded by SMU74_RS09140 or WP_002266938.1.
- L-alanine + ATP + UDP-N-acetylmuramate -> ADP + H+ + phosphate + UDP-N-acetylmuramoyl-L-alanine in the cytosol. UDP-N-acetylmuramoyl-L-alanine synthetase (EC 6.3.2.8), encoded by SMU74_RS06245.
- ATP + D-Glutamate + UDP-N-acetylmuramoyl-L-alanine -> ADP + H+ + phosphate + UDP-N-acetylmuramoyl-L-alanyl-D-glutamate in the cytosol. UDP-N-acetylmuramoyl-L-alanyl-D-glutamate synthetase (EC 6.3.2.9), encoded by WP_002273620.1 or SMU74_RS06660.
- ATP + L-lysine + UDP-N-acetylmuramoyl-L-alanyl-D-glutamate <-> ADP + H+ + phosphate + UDP-N-acetylmuramoyl-L-alanyl-alpha-D-glutamyl-L-lysine in the cytosol. UDP-N-acetylmuramoyl-L-alanyl-D-glutamate:L-lysine ligase, encoded by SMU74_RS08415 or I6L88_RS07430 [WP_002277594.1].
- meso-2,6-Diaminoheptanedioate + ATP + UDP-N-acetylmuramoyl-L-alanyl-D-glutamate -> ADP + H+ + phosphate + UDP-N-acetylmuramoyl-L-alanyl-D-gamma-glutamyl-meso-2,6-diaminopimelate in the cytosol. UDP-N-acetylmuramoyl-L-alanyl-D-glutamyl-meso-2,6-diaminopimelate synthetase (EC 6.3.2.13), no gene assigned.
- D-Alanyl-D-alanine + ATP + UDP-N-acetylmuramoyl-L-alanyl-D-gamma-glutamyl-meso-2,6-diaminopimelate -> ADP + H+ + phosphate + UDP-N-acetylmuramoyl-L-alanyl-D-glutamyl-meso-2,6-diaminopimeloyl-D-alanyl-D-alanine in the cytosol. UDP-N-acetylmuramoyl-L-alanyl-D-glutamyl-meso-2,6-diaminopimeloyl-D-alanyl-D-alanine synthetase (EC 6.3.2.15), no gene assigned.
- Farnesyl diphosphate + 8 Isopentenyl diphosphate -> 8 Diphosphate + Undecaprenyl diphosphate in the cytosol. Undecaprenyl diphosphate synthase (EC 2.5.1.31), encoded by SMU74_RS03700.
- 2-Octaprenyl-6-methoxy-1,4-benzoquinone + S-Adenosyl-L-methionine -> 2-Octaprenyl-3-methyl-6-methoxy-1,4-benzoquinone + S-Adenosyl-L-homocysteine + H+ in the cytosol. URFGTT (EC 2.1.1.-), no gene assigned.

Genes: SMU74_RS02120, SMU74_RS06440, dltC, SMU74_RS06435, SMU74_RS06425, SMU74_RS06430, SMU74_RS08415, I6L88_RS07430, SMU74_RS03870, WP_002271800.1, WP_002264677.1, SMU74_RS04315, SMU74_RS01390, SMU74_RS08630, WP_002285475.1, SMU74_RS00850, SMU74_RS02585, SMU74_RS07145, SMU74_RS04595, SMU74_RS05000, SMU74_RS02510, WP_002269435.1, WP_002264623.1, SMU74_RS05125, WP_002266313.1, SMU74_RS06665, WP_002273620.1, SMU74_RS06660, SMU74_RS06245, SMU74_RS09140, WP_002266938.1, SMU74_RS02110, I6L88_RS07760, SMU74_RS03700